erythro-tetrahydrobiopterin biosynthesis I in an organism or community that the file does not name
Subsystem of PC (cumbof/muODE), a genome-scale metabolic model of an organism or community that the file does not name. It holds 5 reactions and 1 gene.

1. GTP 7,8-8,9-dihydrolase, EC 3.5.4.16
   H2O + GTP → 2 H+ + Formate + 7,8-Dihydroneopterin 3'-triphosphate  (cytosol)
   Genes: CP102288_1_140
   KEGG R00424; MetaNetX MNXR100453

2. formamidopyrimidine nucleoside triphosphate amidohydrolase, EC 3.5.4.16
   H2O + Formamidopyrimidine nucleoside triphosphate ⇌ H+ + Formate + 2,5-Diaminopyrimidine nucleoside triphosphate  (cytosol)
   Genes: CP102288_1_140
   MetaNetX MNXR105382

3. 2,5-Diaminopyrimidine nucleoside triphosphate mutase, EC 3.5.4.16
   2,5-Diaminopyrimidine nucleoside triphosphate ⇌ 2,5-Diamino-6-(5'-triphosphoryl-3',4'-trihydroxy-2'-oxopentyl)- amino-4-oxopyrimidine  (cytosol)
   Genes: CP102288_1_140
   KEGG R05048; MetaNetX MNXR105383

4. 2-Amino-4-hydroxy-6-(erythro-1,2,3-trihydroxypropyl) dihydropteridine triphosphate hydrolase, EC 3.5.4.16
   2,5-Diamino-6-(5'-triphosphoryl-3',4'-trihydroxy-2'-oxopentyl)- amino-4-oxopyrimidine → H2O + 7,8-Dihydroneopterin 3'-triphosphate  (cytosol)
   Genes: CP102288_1_140
   KEGG R04639; MetaNetX MNXR105370

5. GTP 8,9-hydrolase, EC 3.5.4.16
   H2O + GTP → H+ + Formamidopyrimidine nucleoside triphosphate  (cytosol)
   Genes: CP102288_1_140
   MetaNetX MNXR105308